wMC1 (hongzhonglu/digital_cell_course): Glutathione metabolism
Organism: Saccharomyces cerevisiae S288C
23 reactions and 28 genes.
The model file names no subsystems; reactions are grouped by the subsystem or pathway that their identifiers have in BiGG, VMH, KEGG or MetaCyc, so a group may be only a fragment of its pathway.

1. gamma-glutamylcysteine synthetase (No1)
   ATP + L-cysteine + L-glutamate + 2.72598e-08 prot_P32477 → ADP + H+ + L-gamma-glutamyl-L-cysteine + phosphate  (cytoplasm)
   Genes: GSH1

2. glutathione synthetase (No1)
   ATP + L-gamma-glutamyl-L-cysteine + L-glycine + 2.13675e-05 prot_Q08220 → ADP + glutathione + H+ + phosphate  (cytoplasm)
   Genes: GSH2

3. g-glutamyltransferase (No1)
   glutathione + L-alanine + 1.54321e-06 prot_Q05902 → L-cysteinylglycine + L-gamma-glutamyl-L-alanine  (cytoplasm)
   Genes: ECM38

4. glutathione peridoxase (arm)
   2 glutathione + hydrogen peroxide → pmet_r_0483  (cytoplasm)
   Genes: URE2 or GPX2 or GRX1 or GRX2 or HYR1 or GPX1

5. glutathione oxidoreductase (arm)
   glutathione disulfide + H+ + NADPH → pmet_r_0481  (cytoplasm)
   Genes: (GRX1 and GLR1) or (GRX3 and GLR1) or (GRX2 and GLR1) or (GRX4 and GLR1)

6. glutathione oxidoreductase (No1)
   glutathione disulfide [mitochondrion] + H+ [mitochondrion] + NADPH [mitochondrion] + 3.08642e-07 prot_P41921 [cytoplasm] + 3.08642e-07 prot_Q02784 [cytoplasm] → 2 glutathione [mitochondrion] + NADP(+) [mitochondrion]
   Genes: GRX5 and GLR1

7. isocitrate dehydrogenase (No1)
   isocitrate [mitochondrion] + NADP(+) [mitochondrion] + 9.92063e-06 prot_P21954 [cytoplasm] → 2-oxoglutarate [mitochondrion] + carbon dioxide [mitochondrion] + NADPH [mitochondrion]
   Genes: IDP1

8. isocitrate dehydrogenase (NADP+), peroxisomal (No1)
   isocitrate [peroxisome] + NADP(+) [peroxisome] + 4.76463e-06 prot_P53982 [cytoplasm] → 2-oxoglutarate [peroxisome] + carbon dioxide [peroxisome] + NADPH [peroxisome]
   Genes: IDP3

9. ornithine decarboxylase (No1)
   H+ + ornithine + 6.61376e-05 prot_P08432 → carbon dioxide + putrescine  (cytoplasm)
   Genes: SPE1

10. spermidine synthase (No1)
   putrescine + S-adenosylmethioninamine + 0.000146199 prot_Q12074 → 5'-S-methyl-5'-thioadenosine + H+ + spermidine  (cytoplasm)
   Genes: SPE3

11. spermine synthase (No1)
   S-adenosylmethioninamine + spermidine + 8.68056e-06 prot_Q12455 → 5'-S-methyl-5'-thioadenosine + H+ + spermine  (cytoplasm)
   Genes: SPE4

12. ribonucleotide reductase (arm)
   ADP + TRX1 → pmet_r_0974  (cytoplasm)
   Genes: RNR1 or RNR4 or RNR3 or RNR2

13. ribonucleotide reductase (arm)
   ADP + TRX1 → pmet_r_0975  (nucleus)
   Genes: RNR1 or RNR4 or RNR3 or RNR2

14. ribonucleotide reductase (arm)
   CDP + TRX1 → pmet_r_0976  (cytoplasm)
   Genes: RNR1 or RNR4 or RNR3 or RNR2

15. ribonucleotide reductase (arm)
   CDP + TRX1 → pmet_r_0977  (nucleus)
   Genes: RNR1 or RNR4 or RNR3 or RNR2

16. ribonucleotide reductase (arm)
   GDP + TRX1 → pmet_r_0978  (cytoplasm)
   Genes: RNR1 or RNR4 or RNR3 or RNR2

17. ribonucleotide reductase (arm)
   GDP + TRX1 → pmet_r_0979  (nucleus)
   Genes: RNR1 or RNR4 or RNR3 or RNR2

18. thioredoxin reductase (NADPH) (arm)
   H+ + NADPH + TRX1 disulphide → pmet_r_1039  (mitochondrion)
   Genes: (TRX3 and TRR2) or (TRX3 and GLR1)

19. glutathione peridoxase (reversible) (arm)
   glutathione disulfide + 2 H2O → pmet_r_0483_REV  (cytoplasm)
   Genes: URE2 or GPX2 or GRX1 or GRX2 or HYR1 or GPX1

20. glucose 6-phosphate dehydrogenase (No1)
   D-glucose 6-phosphate + NADP(+) + 4.38966e-07 prot_P11412 → 6-O-phosphono-D-glucono-1,5-lactone + H+ + NADPH  (cytoplasm)
   Genes: ZWF1

21. isocitrate dehydrogenase (NADP) (No1)
   isocitrate + NADP(+) + 4.76463e-06 prot_P41939 → 2-oxoglutarate + carbon dioxide + NADPH  (cytoplasm)
   Genes: IDP2

22. isocitrate dehydrogenase (NADP) (reversible) (No1)
   2-oxoglutarate + carbon dioxide + NADPH + 3.85802e-06 prot_P41939 → isocitrate + NADP(+)  (cytoplasm)
   Genes: IDP2

23. phosphogluconate dehydrogenase (arm)
   6-phospho-D-gluconate + NADP(+) → pmet_r_0889  (cytoplasm)
   Genes: GND2 or GND1

Genes: ECM38, GSH1, ZWF1, GRX1, GLR1, GRX3, GRX2, GRX4, GRX5, URE2, GPX2, HYR1, GPX1, GSH2, IDP2, IDP3, SPE1, GND2, GND1, RNR1, RNR4, RNR3, RNR2, SPE3, SPE4, TRX3, TRR2, IDP1